Cardiolipin Biosynthesis CL(i-12:0/i-12:0/i-13:0/18:0) (SMP0376323)

Organism: Homo sapiens
Category: Metabolite Pathway / Metabolic

Reactions among these elements:
1. Dihydroxyacetone phosphate + NADH => Glycerol 3-phosphate + NAD; catalyst: Glycerol-3-phosphate dehydrogenase [NAD(+)], cytoplasmic (GPD1)
2. Isododecanoyl-CoA + Glycerol 3-phosphate => Coenzyme A + LysoPA(i-12:0/0:0); catalyst: Glycerol-3-phosphate acyltransferase (GPAM)
3. LysoPA(i-12:0/0:0) + Isododecanoyl-CoA => PA(i-12:0/i-12:0) + Coenzyme A; catalyst: 1-Acyl-sn-glycerol-3-phosphate acyltransferase epsilon (AGPAT5)
4. Cytidine triphosphate + PA(i-12:0/i-12:0) => Pyrophosphate + CDP-DG(i-12:0/i-12:0); catalyst: Phosphatidate cytidylyltransferase 2 (CDS2)
5. CDP-DG(i-12:0/i-12:0) + Glycerol 3-phosphate => PGP(i-12:0/i-12:0) + Cytidine monophosphate; catalyst: CDP-diacylglycerol--glycerol-3-phosphate 3-phosphatidyltransferase, mitochondrial (PGS1)

Proteins:
Glycerol-3-phosphate dehydrogenase [NAD(+)], cytoplasmic (GPD1, P21695); 1-Acyl-sn-glycerol-3-phosphate acyltransferase epsilon (AGPAT5, Q9NUQ2); Phosphatidate cytidylyltransferase 2 (CDS2, O95674); CDP-diacylglycerol--glycerol-3-phosphate 3-phosphatidyltransferase, mitochondrial (PGS1, Q32NB8); Phosphatidylglycerophosphatase and protein-tyrosine phosphatase 1 (PTPMT1, Q8WUK0); Cardiolipin synthase (CRLS1, Q9UJA2); Glycerol-3-phosphate acyltransferase

Genes in the diagram:
GPAM

Metabolites:
CDP-DG(i-12:0/i-12:0); Coenzyme A; Cytidine monophosphate; Cytidine triphosphate; Dihydroxyacetone phosphate; Glycerol 3-phosphate; Hydrogen Ion; Isododecanoyl-CoA; LysoPA(i-12:0/0:0); NAD; NADH; PA(i-12:0/i-12:0); PG(16:0/16:0); PGP(i-12:0/i-12:0); Phosphate; Pyrophosphate; Water

Summary:
Cardiolipin (CL) is an important component of the inner mitochondrial membrane where it constitutes about 20% of the total lipid composition. It is essential for the optimal function of numerous enzymes that are involved in mitochondrial energy metabolism (Wikipedia). Cardiolipin biosynthesis occurs mainly in the mitochondria, but there also exists an alternative synthesis route for CDP-diacylglycerol that takes place in the endoplasmic reticulum. This second route may supplement this pathway. All membrane-localized enzymes are coloured dark green in the image. First, dihydroxyacetone phosphate (or glycerone phosphate) from glycolysis is used by the cytosolic enzyme glycerol-3-phosphate dehydrogenase [NAD(+)] to synthesize sn-glycerol 3-phosphate. Second, the mitochondrial outer membrane enzyme glycerol-3-phosphate acyltransferase esterifies an acyl-group to the sn-1 position of sn-glycerol 3-phosphate to form 1-acyl-sn-glycerol 3-phosphate (lysophosphatidic acid or LPA). Third, the enzyme 1-acyl-sn-glycerol-3-phosphate acyltransferase converts LPA into phosphatidic acid (PA or 1,2-diacyl-sn-glycerol 3-phosphate) by esterifying an acyl-group to the sn-2 position of the glycerol backbone. PA is then transferred to the inner mitochondrial membrane to continue cardiolipin synthesis. Fourth, magnesium-dependent phosphatidate cytidylyltransferase catalyzes the conversion of PA into CDP-diacylglycerol. Fifth, CDP-diacylglycerol--glycerol-3-phosphate 3-phosphatidyltransferase synthesizes phosphatidylglycerophosphate (PGP). Sixth, phosphatidylglycerophosphatase and protein-tyrosine phosphatase dephosphorylates PGP to form phosphatidylglycerol (PG). Last, cardiolipin synthase catalyzes the synthesis of cardiolipin by transferring a phosphatidyl group from a second CDP-diacylglycerol to PG. It requires a divalent metal cation cofactor.

References:
PMID 16678169, PMID 21173190, PMID 22409430, PMID 18238778, PMID 16460752, PMID 24549054, PMID 7772607, PMID 14702039, PMID 17974005